Alternate Carbon, Levulinate Metabolism in an organism or community that the file does not name
Subsystem of SRR9274601.asm1 (Gibbons-Lab/2021_microbiome_course_data), a genome-scale metabolic model of an organism or community that the file does not name. It holds 7 reactions and 2 genes.
The model file names no subsystems; reactions are grouped by the subsystem or pathway that their identifiers have in BiGG, VMH, KEGG or MetaCyc, so a group may be only a fragment of its pathway.

1. Levulinate CoA ligase
   4 Oxopentanoate + ATP + CoA → 4 Oxopentanoyl CoA + AMP + Diphosphate  (cytosol)
   Genes: k141_280_20

2. 4 Oxopentanoyl CoA 4 dehydrogenase (NAD)
   4 Oxopentanoyl CoA + H+ + NADH → 4 Hydroxypentanoyl CoA + NAD+  (cytosol)
   Genes: k141_154_89

3. 4 Hydroxypentanoyl CoA kinase
   4 Hydroxypentanoyl CoA + ATP → 4 Phosphooxypentanoyl CoA + ADP + H+  (cytosol)

4. 4 (Phosphooxy pentanoyl CoA mutase
   4 Phosphooxypentanoyl CoA → 3 Pentenoyl CoA + Phosphate  (cytosol)

5. 4 (Phosphooxy pentanoyl CoA mutase
   3 Pentenoyl CoA ⇌ 2 Pentenoyl CoA  (cytosol)

6. 4 (Phosphooxy pentanoyl CoA mutase
   2 Pentenoyl CoA + H2O → 3-Hydroxypentoyl-CoA  (cytosol)

7. 4 Oxopentanoyl CoA 4 dehydrogenase (NADP)
   4 Oxopentanoyl CoA + H+ + NADPH → 4 Hydroxypentanoyl CoA + NADP+  (cytosol)
   Genes: k141_154_89